Pathway: Carbapenem biosynthesis - Bifidobacterium dentium JCM 1195 = DSM 20436
KEGG pathway bdn00332
Organism: Bifidobacterium dentium JCM 1195 = DSM 20436 (Prokaryotes > Bacteria > Actinomycetota > Bifidobacterium)
Derived from the reference map by orthology, which does not show that the pathway is active here.
Class: Metabolism > Biosynthesis of other secondary metabolites

Carbapenems are broad-spectrum beta-lactam antibiotics, which are often considered as the antibiotics of last resort. A naturally occurring carbapenem, thienamycin, was first discovered in Streptomyces cattleya. This diagram shows how a simple carbapenem, carbapenem-3-carboxylate, is synthesized from malonyl-CoA and pyrroline-5-carboxylate. For structurally complex carbapenems, such as thienamycin, olivanic acid, epi-thienamycin and carbapenems of the OA-6129 group, uncertainty remains about the mechanism and timing for the inversion of the C-5 carbapenam bridgehead, the desaturation of the C-2/C-3 bond and the attachment of the C-2 and C-6 side chains.

## Reactions
L-Glutamate => L-Glutamyl 5-phosphate. ATP + L-Glutamate <=> ADP + L-Glutamyl 5-phosphate (R00239, EC 2.7.2.11). Catalysed by glutamate 5-kinase: BBDE_0332.
L-Glutamyl 5-phosphate => L-Glutamate 5-semialdehyde. L-Glutamate 5-semialdehyde + Orthophosphate + NADP+ <=> L-Glutamyl 5-phosphate + NADPH + H+ (R03313, EC 1.2.1.41). Catalysed by glutamate-5-semialdehyde dehydrogenase: BBDE_1204.
